One subsystem of Generated by homology with MetaCyc database (JunGeng/Microbiota-D3), a genome-scale metabolic model of Intestinibacter bartlettii DSM 16795: 4 reactions and 2 genes.

1. hydroxyethylthiazole kinase, EC 2.7.1.50
   ATP + 5-(2-hydroxyethyl)-4-methylthiazole → ADP + H+ + 4-methyl-5-(2-phosphooxyethyl)thiazole  (system)
   Genes: thiM or thiM

2. TMP diphosphorylase;thiamine-phosphate diphosphorylase;thiamine monophosphate pyrophosphorylase;thiamine phosphate synthase, EC 2.5.1.3
   4-amino-2-methyl-5-(diphosphooxymethyl)pyrimidine + H+ + 4-methyl-5-(2-phosphooxyethyl)thiazole → diphosphate + thiamine phosphate  (system)
   Genes: thiE or thiE

3. HMP kinase;4-amino-2-methyl-5-hydroxymethylpyrimidine kinase;hydroxymethylpyrimidine (HMP) kinase, EC 2.7.1.49
   ATP + 4-amino-2-methyl-5-pyrimidinemethanol → ADP + 4-amino-2-methyl-5-(phosphooxymethyl)pyrimidine + H+  (system)
   Genes: thiE

4. 4-amino-2-methyl-5-phosphomethylpyrimidine kinase;HMP-P kinase;4-amino-2-methyl-5-hydroxymethylpyrimidine phosphate kinase;hydroxymethylpyrimidine phosphate (HMP-P) kinase, EC 2.7.4.7
   4-amino-2-methyl-5-(phosphooxymethyl)pyrimidine + ATP → ADP + 4-amino-2-methyl-5-(diphosphooxymethyl)pyrimidine  (system)
   Genes: thiE

Subsystem: thiamine formation from pyrithiamine and oxythiamine (yeast)